A KEGG organism pathway
Organism: Dehalococcoides mccartyi CG4 (Prokaryotes > Bacteria > Chloroflexota > Dehalococcoides)
Genes are placed on KEGG's reference pathway by orthology. The organism may not use every step.

## Reactions
- Malonyl-CoA + Acyl-carrier protein => Malonyl-[acyl-carrier protein]. Malonyl-CoA + Acyl-carrier protein <=> CoA + Malonyl-[acyl-carrier protein] (R01626, EC 2.3.1.39). Catalysed by [acyl-carrier-protein] S-malonyltransferase: X793_05835.
- Apo-[acyl-carrier protein] => Acyl-carrier protein. CoA + Apo-[acyl-carrier protein] <=> Adenosine 3',5'-bisphosphate + Acyl-carrier protein (R01625, EC 2.7.8.7). Catalysed by holo-[acyl-carrier protein] synthase: acpS (X793_01905).

## Other genes on the map
- X793_05850: acyl carrier protein [K02078]

This pathway is Mycolic acid biosynthesis - Dehalococcoides mccartyi CG4.
KEGG pathway dmy00074
Class: Metabolism > Lipid metabolism

Mycolic acids are alpha-alkyl, beta-hydroxy long-chain fatty acids, which are essential components of the cell walls of mycobacteria and related bacteria such as Nocardia and Rhodococcus. The structures of mycolic acids are composed of a meromycolic chain and an alpha-branch. Functional groups and carbon chain lengths vary depending on the genus, species and strain levels of bacteria. Corynebacteria also synthesize mycolic acids, called corynomycolic acids, which are shorter and less modified than mycobacterial mycolic acids. In mycobacteria, the biosynthetic pathway starts with de novo synthesis and elongation of fatty acids by FAS I and FAS II, respectively. FAS II products undergo further elongation, desaturation and modification to produce meromycolic acids, while carboxylation of very-long-chain acyl-CoA further elongated by FAS I yields carboxyacyl-CoA (alpha-branch). Mycolic beta-ketoester formed by condensation of the activated meromycolic chain and the carboxylated acyl chain, upon reduction, leads to the mature mycolate, TMM (trehalose monomycolate). Mycolyltransferase (Ag85) then catalyzes the transfer of a mycolate from TMM to the cell wall arabinogalactan and to other TMMs to form mAGP and TDM (trehalose dimycolate), respectively.
